Pathway: Biotin metabolism - Halomonas sp. NyZ770
KEGG pathway hany00780
Organism: Halomonas sp. NyZ770 (Prokaryotes > Bacteria > other Gammaproteobacteria > Halomonas)
The steps and any description are KEGG's general ones. This genome's genes are matched to them by orthology.
Only part of this genome's gene assignments is listed here.
Class: Metabolism > Metabolism of cofactors and vitamins

Biotin (vitamin H or vitamin B7) is the essential cofactor of biotin-dependent carboxylases, such as pyruvate carboxylase and acetyl-CoA carboxylase. Mammals cannot synthesize biotin, while in bacteria, fungi, and plants it is synthesized from pimelate thioester through different pathways. In E. coli and many organisms, pimelate thioester is derived from malonyl-ACP. The pathway starts with the methylation to malonyl-ACP methyl ester, followed by the fatty acid chain elongation cycle to form pimeloyl-ACP methyl ester, which is then demethylated to form pimeloyl-ACP. Pimeloyl-ACP is converted to biotin through the final four steps in the biotin bicyclic ring assembly, which are conserved among biotin-producing organisms. In B. subtilis, biotin is derived from pimeloyl-ACP formed by oxidative cleavage of long-chain acyl-ACPs. Some bacteria synthesize biotin from pimeloyl-CoA derived from pimelate. Biotin is covalently attached to biotin-dependent carboxylase by biotin protein ligase, also known as holocarboxylase synthase in mammals, to form an active holocarboxylase. After degradation of the biotinylated carboxylase into biocytin, it is further degraded by biotinidase to release free biotin, which is recycled in holocarboxylase synthesis. Biotin is catabolized by beta-oxidation of the valeric acid side chain or oxidation of sulfur in the heterocyclic ring.

Biotin biosynthesis, pimeloyl-ACP/CoA => biotin (module M00123, complete in this genome)
1) Pimeloyl-[acyl-carrier protein] => 8-Amino-7-oxononanoate. Pimeloyl-[acyl-carrier protein] + L-Alanine <=> 8-Amino-7-oxononanoate + Acyl-carrier protein + CO2 (R10124, EC 2.3.1.47). Catalysed by 8-amino-7-oxononanoate synthase: bioF (LG409_15065).
2) New starting compound: Pimeloyl-CoA => 8-Amino-7-oxononanoate. Pimeloyl-CoA + L-Alanine <=> 8-Amino-7-oxononanoate + CoA + CO2 (R03210, EC 2.3.1.47). Catalysed by 8-amino-7-oxononanoate synthase: bioF.
3) 8-Amino-7-oxononanoate => 7,8-Diaminononanoate. S-Adenosyl-L-methionine + 8-Amino-7-oxononanoate <=> S-Adenosyl-4-methylthio-2-oxobutanoate + 7,8-Diaminononanoate (R03231, EC 2.6.1.62). Catalysed by adenosylmethionine---8-amino-7-oxononanoate aminotransferase: bioA (LG409_15085).
4) 7,8-Diaminononanoate => Dethiobiotin. ATP + 7,8-Diaminononanoate + CO2 <=> ADP + Orthophosphate + Dethiobiotin (R03182, EC 6.3.3.3). Catalysed by dethiobiotin synthetase: bioD (LG409_15080).
5) Dethiobiotin => Biotin. Dethiobiotin + Sulfur donor + 2 S-Adenosyl-L-methionine + 2 e- + 2 H+ <=> Biotin + 2 L-Methionine + 2 5'-Deoxyadenosine (R01078, EC 2.8.1.6). Catalysed by biotin synthase: bioB (LG409_15060).

Further reactions
- Malonyl-[acp] methyl ester => 3-Ketoglutaryl-[acp] methyl ester. Malonyl-[acp] methyl ester + Malonyl-[acyl-carrier protein] <=> 3-Ketoglutaryl-[acp] methyl ester + CO2 + Acyl-carrier protein (R10115, EC 2.3.1.179, 2.3.1.41). Catalysed by 3-oxoacyl-[acyl-carrier-protein] synthase I: fabB (LG409_00740); 3-oxoacyl-[acyl-carrier-protein] synthase II: fabF (LG409_07340).
- 3-Hydroxyglutaryl-[acp] methyl ester => Enoylglutaryl-[acp] methyl ester. 3-Hydroxyglutaryl-[acp] methyl ester <=> Enoylglutaryl-[acp] methyl ester + H2O (R10117, EC 4.2.1.59). Catalysed by 3-hydroxyacyl-[acyl-carrier-protein] dehydratase: fabZ (LG409_15570).
- Glutaryl-[acp] methyl ester => 3-Ketopimeloyl-[acp] methyl ester. Glutaryl-[acp] methyl ester + Malonyl-[acyl-carrier protein] <=> 3-Ketopimeloyl-[acp] methyl ester + CO2 + Acyl-carrier protein (R10119, EC 2.3.1.179, 2.3.1.41). Catalysed by 3-oxoacyl-[acyl-carrier-protein] synthase I: fabB; 3-oxoacyl-[acyl-carrier-protein] synthase II: fabF.
- 3-Hydroxypimeloyl-[acp] methyl ester => Enoylpimeloyl-[acp] methyl ester. 3-Hydroxypimeloyl-[acp] methyl ester <=> Enoylpimeloyl-[acp] methyl ester + H2O (R10121, EC 4.2.1.59). Catalysed by 3-hydroxyacyl-[acyl-carrier-protein] dehydratase: fabZ.
- 8-Amino-7-(carboxyamino)nonanoate => Dethiobiotin. 8-Amino-7-(carboxyamino)nonanoate + ATP <=> Dethiobiotin + ADP + Orthophosphate (R12934, EC 6.3.3.3). Catalysed by dethiobiotin synthetase: bioD.

Modules complete in this genome
- Biotin biosynthesis, pimeloyl-ACP/CoA => biotin (M00123)
